One subsystem of Path2Models BMID000000141191, a genome-scale metabolic model of Acidaminococcus fermentans (strain ATCC 25085 / DSM 20731 / VR4): 5 reactions and 10 genes.
The model assigns no subsystems; reactions are grouped by the KEGG pathway of their KEGG reaction, so a group may be only a fragment of its pathway. Arrows are two-way because the pipeline did not curate directions.

- CoA + acetoacetyl-CoA(4-) <-> 2 acetyl-CoA(4-) in the intracellular. Acetyl-CoA:acetyl-CoA C-acetyltransferase (EC 2.3.1.16, 2.3.1.9), encoded by ACFER_RS01975 or ACFER_RS07525.
- H(+) + indole-3-acetonitrile + 2 H2O <-> H(+) + NH4(+) + indole-3-acetate in the intracellular. 3-Indoleacetonitrile aminohydrolase (EC 3.5.5.1), encoded by ACFER_RS04965 or MetaCyc_GHUL_529_MONOMER or MetaCyc_GHUL_1004_MONOMER or MetaCyc_GHUL_1154_MONOMER.
- H(+) + NADH(2-) + acetoacetyl-CoA(4-) <-> (S)-3-hydroxybutanoyl-CoA(4-) + NAD(+) in the intracellular. (S)-3-Hydroxybutanoyl-CoA:NAD+ oxidoreductase (EC 1.1.1.157, 1.1.1.211, 1.1.1.35), encoded by ACFER_RS07515.
- H2O + crotonoyl-CoA(4-) <-> (S)-3-hydroxybutanoyl-CoA(4-) in the intracellular. (S)-3-Hydroxybutanoyl-CoA hydro-lyase (EC 4.2.1.-, 4.2.1.116, 4.2.1.17, 4.2.1.55), encoded by ACFER_RS07510 or MetaCyc_GHUL_582_MONOMER or MetaCyc_GHUL_1533_MONOMER.
- H2O + quinolinate(2-) <-> cis,cis-2-amino-3-(3-oxoprop-1-enyl)but-2-enedioate in the intracellular. R04293, no gene assigned.

Genes: ACFER_RS01975, ACFER_RS07525, ACFER_RS04965, MetaCyc_GHUL_529_MONOMER, MetaCyc_GHUL_1004_MONOMER, MetaCyc_GHUL_1154_MONOMER, ACFER_RS07515, ACFER_RS07510, MetaCyc_GHUL_582_MONOMER, MetaCyc_GHUL_1533_MONOMER

Subsystem: Tryptophan metabolism